gapfilled_cpd00264_c0 (C-CoMP-STC/GEM-mit1002): Fatty acid biosynthesis
Organism: an organism or community that the file does not name
35 reactions and 18 genes.
The model file names no subsystems; reactions are grouped by the subsystem or pathway that their identifiers have in BiGG, VMH, KEGG or MetaCyc, so a group may be only a fragment of its pathway.

- (R)-3-Hydroxyoctanoyl-[acyl-carrier protein] ⇌ H2O + (2E)-Octenoyl-[acp] in the cytosol. (3R)-3-Hydroxybutanoyl-[acyl-carrier-protein] hydro-lyase (EC 2.3.1.85, 2.3.1.86, 4.2.1.58), encoded by 1960 or 988.
- NADH + H+ + (2E)-Octenoyl-[acp] → NAD + Octanoyl-ACP in the cytosol. Octanoyl-[acyl-carrier protein]:malonyl-CoA C-acyltransferase(decarboxylating, oxoacyl- and enoyl-reducing) (EC 1.3.1.9, 2.3.1.86), encoded by 3377.
- Octanoyl-ACP + Malonyl-acyl-carrierprotein- → CO2 + 3-oxodecanoyl-acp + ACP in the cytosol. Octanoyl-[acyl-carrier protein]:malonyl-[acyl-carrier-protein] C-acyltransferase (decarboxylating) (EC 2.3.1.179, 2.3.1.180, 2.3.1.41), encoded by 2453 or 1666.
- NADP + (R)-3-Hydroxydecanoyl-[acyl-carrier protein] ⇌ NADPH + H+ + 3-oxodecanoyl-acp in the cytosol. (3R)-3-Hydroxydecanoyl-[acyl-carrier-protein]:NADP+ oxidoreductase (EC 1.1.1.100, 2.3.1.85, 2.3.1.86), encoded by 1664.
- CoA + H+ + hexadecanoyl-acp ⇌ Palmitoyl-CoA + ACP in the cytosol. [Acyl-carrier-protein] acetyltransferase, encoded by 1663.
- H+ + Malonyl-CoA + ACP ⇌ CoA + Malonyl-acyl-carrierprotein- in the cytosol. Malonyl-CoA:[acyl-carrier-protein] S-malonyltransferase (EC 2.3.1.39, 2.3.1.85, 2.3.1.86), encoded by 1665 or 1663.
- Butyryl-ACP + Malonyl-acyl-carrierprotein- → CO2 + 3-Oxohexanoyl-[acp] + ACP in the cytosol. butyryl-[acyl-carrier protein]:malonyl-[acyl-carrier-protein] C-acyltransferase (decarboxylating) (EC 2.3.1.179, 2.3.1.180, 2.3.1.41), encoded by 2453 or 1666.
- NADP + D-3-Hydroxyhexanoyl-[acp] ⇌ NADPH + 3-Oxohexanoyl-[acp] in the cytosol. (3R)-3-Hydroxyhexanoyl-[acyl-carrier-protein]:NADP+ oxidoreductase (EC 1.1.1.100, 2.3.1.85, 2.3.1.86), encoded by 1664.
- Acetyl-CoA + ACP ⇌ CoA + Acetyl-ACP in the cytosol. acetyl-CoA:[acyl-carrier-protein] S-acetyltransferase (EC 2.3.1.179, 2.3.1.180, 2.3.1.38), encoded by 1665.
- Malonyl-acyl-carrierprotein- + Acetyl-ACP → CO2 + Acetoacetyl-ACP + ACP in the cytosol. Acyl-[acyl-carrier-protein]:malonyl-[acyl-carrier-protein] C-acyltransferase (decarboxylating) (EC 2.3.1.179, 2.3.1.180, 2.3.1.41), encoded by 2453 or 1666.
- NADP + (R)-3-Hydroxybutanoyl-[acyl-carrier protein] ⇌ NADPH + Acetoacetyl-ACP in the cytosol. (3R)-3-Hydroxybutanoyl-[acyl-carrier protein]:NADP+ oxidoreductase (EC 1.1.1.100, 2.3.1.85, 2.3.1.86), encoded by 1664.
- H+ + Hexanoyl-ACP + Malonyl-acyl-carrierprotein- → CO2 + 3-oxooctanoyl-acp + ACP in the cytosol. hexanoyl-[acyl-carrier protein]:malonyl-[acyl-carrier-protein] C-acyltransferase (decarboxylating) (EC 2.3.1.179, 2.3.1.180, 2.3.1.41), encoded by 2453 or 1666.
- NADP + (R)-3-Hydroxyoctanoyl-[acyl-carrier protein] ⇌ NADPH + H+ + 3-oxooctanoyl-acp in the cytosol. (3R)-3-Hydroxyoctanoyl-[acyl-carrier-protein]:NADP+ oxidoreductase (EC 1.1.1.100, 2.3.1.85, 2.3.1.86), encoded by 1664.
- Acetyl-CoA + Malonyl-acyl-carrierprotein- → CoA + CO2 + Acetoacetyl-ACP in the cytosol. FabH (EC 2.3.1.180), encoded by 1662.
- Decanoyl-ACP + Malonyl-acyl-carrierprotein- → CO2 + 3-oxododecanoyl-acp + ACP in the cytosol. Decanoyl-[acyl-carrier protein]:malonyl-[acyl-carrier-protein] C-acyltransferase (decarboxylating) (EC 2.3.1.179, 2.3.1.180, 2.3.1.41), encoded by 2453 or 1666.
- NADP + D-3-Hydroxydodecanoyl-[acp] ⇌ NADPH + 3-oxododecanoyl-acp in the cytosol. (3R)-3-Hydroxydodecanoyl-[acyl-carrier-protein]:NADP+ oxidoreductase (EC 1.1.1.100, 2.3.1.85, 2.3.1.86), encoded by 1664.
- Dodecanoyl-ACP + Malonyl-acyl-carrierprotein- → CO2 + 3-oxotetradecanoyl-acp + ACP in the cytosol. dodecanoyl-[acyl-carrier-protein]:malonyl-[acyl-carrier-protein] C-acyltransferase (decarboxylating) (EC 2.3.1.179, 2.3.1.180, 2.3.1.41), encoded by 2453 or 1666.
- NADP + HMA ⇌ NADPH + 3-oxotetradecanoyl-acp in the cytosol. (3R)-3-Hydroxytetradecanoyl-[acyl-carrier-protein]:NADP+ oxidoreductase (EC 1.1.1.100, 2.3.1.85, 2.3.1.86), encoded by 1664.
- Myristoyl-ACP + Malonyl-acyl-carrierprotein- → CO2 + 3-oxohexadecanoyl-acp + ACP in the cytosol. Tetradecanoyl-[acyl-carrier protein]:malonyl-[acyl-carrier-protein] C-acyltransferase (decarboxylating) (EC 2.3.1.179, 2.3.1.180, 2.3.1.41), encoded by 2453 or 1666.
- NADP + R-3-hydroxypalmitoyl-acyl-carrierprotein- ⇌ NADPH + 3-oxohexadecanoyl-acp in the cytosol. (3R)-3-Hydroxypalmitoyl-[acyl-carrier-protein]:NADP+ oxidoreductase (EC 1.1.1.100, 2.3.1.85, 2.3.1.86), encoded by 1664.
- (R)-3-Hydroxybutanoyl-[acyl-carrier protein] ⇌ H2O + But-2-enoyl-[acyl-carrier protein] in the cytosol. (3R)-3-Hydroxybutanoyl-[acyl-carrier-protein] hydro-lyase (EC 4.2.1.58), encoded by 988 or 1960.
- NADH + 2 H+ + But-2-enoyl-[acyl-carrier protein] → NAD + Butyryl-ACP in the cytosol. Butyryl-[acyl-carrier protein]:malonyl-CoA C-acyltransferase(decarboxylating, oxoacyl- and enoyl-reducing) (EC 1.3.1.9, 2.3.1.86), encoded by 3377.
- HMA ⇌ H2O + (2E)-Tetradecenoyl-[acp] in the cytosol. (3R)-3-Hydroxypalmitoyl-[acyl-carrier-protein] hydro-lyase (EC 2.3.1.85, 2.3.1.86, 4.2.1.59), encoded by 1960.
- NADH + 2 H+ + (2E)-Tetradecenoyl-[acp] → NAD + Myristoyl-ACP in the cytosol. Tetradecanoyl-[acyl-carrier protein]:malonyl-CoA C-acyltransferase(decarboxylating, oxoacyl- and enoyl-reducing) (EC 1.3.1.9, 2.3.1.86), encoded by 3377.
- D-3-Hydroxyhexanoyl-[acp] ⇌ H2O + (2E)-Hexenoyl-[acp] in the cytosol. (3R)-3-Hydroxybutanoyl-[acyl-carrier-protein] hydro-lyase (EC 2.3.1.85, 2.3.1.86, 4.2.1.58), encoded by 988 or 1960.
- NADH + H+ + (2E)-Hexenoyl-[acp] → NAD + Hexanoyl-ACP in the cytosol. Hexanoyl-[acyl-carrier protein]:malonyl-CoA C-acyltransferase(decarboxylating, oxoacyl- and enoyl-reducing) (EC 1.3.1.9, 2.3.1.86), encoded by 3377.
- ATP + CoA + Palmitate → PPi + AMP + H+ + Palmitoyl-CoA in the cytosol. Palmitate:CoA ligase (AMP-forming) (EC 6.2.1.3), encoded by 2502 or 3251 or 2279 or 2454 or 744 or 2455 or 781.
- D-3-Hydroxydodecanoyl-[acp] ⇌ H2O + (2E)-Dodecenoyl-[acp] in the cytosol. (3R)-3-Hydroxybutanoyl-[acyl-carrier-protein] hydro-lyase (EC 2.3.1.85, 2.3.1.86, 4.2.1.58), encoded by 988 or 1960.
- NADH + 2 H+ + (2E)-Dodecenoyl-[acp] → NAD + Dodecanoyl-ACP in the cytosol. Dodecanoyl-[acyl-carrier protein]:malonyl-CoA C-acyltransferase(decarboxylating, oxoacyl- and enoyl-reducing) (EC 1.3.1.9, 2.3.1.86), encoded by 3377.
- ATP + Acetyl-CoA + H2CO3 → ADP + Phosphate + H+ + Malonyl-CoA in the cytosol. Acetyl-CoA:carbon-dioxide ligase (ADP-forming) (EC 6.4.1.2), encoded by 993 or 2443.
- R-3-hydroxypalmitoyl-acyl-carrierprotein- ⇌ H2O + (2E)-Hexadecenoyl-[acp] in the cytosol. (3R)-3-Hydroxypalmitoyl-[acyl-carrier-protein] hydro-lyase (EC 2.3.1.85, 2.3.1.86, 4.2.1.61), encoded by 988 or 1960.
- NADH + H+ + (2E)-Hexadecenoyl-[acp] → NAD + hexadecanoyl-acp in the cytosol. Hexadecanoyl-[acyl-carrier protein]:malonyl-CoA C-acyltransferase(decarboxylating, oxoacyl- and enoyl-reducing) (EC 1.3.1.9, 2.3.1.86), encoded by 3377.
- (R)-3-Hydroxydecanoyl-[acyl-carrier protein] ⇌ H2O + H+ + (2E)-Decenoyl-[acp] in the cytosol. (3R)-3-Hydroxybutanoyl-[acyl-carrier-protein] hydro-lyase (EC 2.3.1.85, 2.3.1.86, 4.2.1.58), encoded by 1960.
- NADH + 2 H+ + (2E)-Decenoyl-[acp] → NAD + Decanoyl-ACP in the cytosol. Decanoyl-[acyl-carrier protein]:malonyl-CoA C-acyltransferase(decarboxylating, oxoacyl- and enoyl-reducing) (EC 1.3.1.9, 2.3.1.86), encoded by 3377.
- (2E)-Decenoyl-[acp] ⇌ cis-3-Decenoyl-[acyl-carrier protein] in the cytosol. decenoyl-[acyl-carrier-protein] delta2-trans-delta3-cis-isomerase (EC 5.3.3.14), encoded by 1960 or 1960.

Genes: 1960, 988, 2453, 1666, 3377, 1662, 1663, 1664, 1665, 2502, 3251, 2279, 2454, 744, 2455, 781, 993, 2443